ecoli_k12_genome (kshitijtandon/fisabio-gapseq-workshop): Fe(II) oxidation
Organism: an organism or community that the file does not name
14 reactions and 19 genes.

1. Ferrocytochrome-c:oxygen oxidoreductase (rxn00058_c0), EC 1.9.3.1
   4 H+ + O2 + 4 Cytochrome c2+ => 2 H2O + 4 Cytochrome c3+  (cytosol)
   Genes: NP_414965.1

2. quinone reductase (rxn05747_c0), EC 7.1.1.2, 1.6.5.3
   H+ + NADH + Menaquinone 7 => NAD + mql7  (cytosol)
   Genes: (NP_416779.2 and (NP_416780.1 or NP_416781.1 or NP_416982.1 or NP_417201.1) and NP_416783.1 and NP_416785.1 and NP_416786.4 and NP_416787.1 and NP_416789.2 and (NP_416977.1 or NP_417203.1)) or NP_414588.1 or NP_415524.1

3. NADH:ubiquinone oxidoreductase (rxn06108_c0), EC 1.6.5.9
   H+ + NADH + Q => NAD + QH2  (cytosol)
   Genes: NP_416779.2 and (NP_416780.1 or NP_416781.1 or NP_416784.1 or NP_416791.3 or NP_416982.1 or NP_417201.1) and NP_416783.1 and NP_416785.1 and NP_416786.4 and NP_416787.1 and NP_416788.1 and NP_416789.2 and (NP_416790.1 or NP_416977.1 or NP_417203.1)

4. NADH dehydrogenase (ubiquinone-8 & 3 protons) (periplasm) (rxn08972_c0), EC 7.1.1.2, 1.6.5.3
   5 H+ [cytosol] + NADH [cytosol] + Ubiquinone-8 [cytosol] <=> NAD [cytosol] + 4 H+ [extracellular space] + Ubiquinol-8 [cytosol]
   Genes: NP_416779.2 and (NP_416780.1 or NP_416781.1 or NP_416982.1 or NP_417201.1) and NP_416783.1 and NP_416785.1 and NP_416786.4 and NP_416787.1 and NP_416789.2 and (NP_416977.1 or NP_417203.1)

5. dihydronicotinamide adenine dinucleotide-coenzyme Q reductase (rxn08975_c0), EC 7.1.1.2, 1.6.5.3
   H+ + NADH + Ubiquinone-8 => NAD + Ubiquinol-8  (cytosol)
   Genes: NP_416779.2 and (NP_416780.1 or NP_416781.1 or NP_416982.1 or NP_417201.1) and NP_416783.1 and NP_416785.1 and NP_416786.4 and NP_416787.1 and NP_416789.2 and (NP_416977.1 or NP_417203.1)

6. Complex I dehydrogenase (rxn09523_c0), EC 7.1.1.2, 1.6.5.3
   H+ + NADH + Ubiquinone-6 => NAD + Ubiquinol-6  (cytosol)
   Genes: NP_416779.2 and (NP_416780.1 or NP_416781.1 or NP_416982.1 or NP_417201.1) and NP_416783.1 and NP_416785.1 and NP_416786.4 and NP_416787.1 and NP_416789.2 and (NP_416977.1 or NP_417203.1)

7. NADH dehydrogenase (menaquinone-7 & 4 protons) (rxn13727_c0), EC 7.1.1.2, 1.6.5.3
   5 H+ [cytosol] + NADH [cytosol] + Menaquinone 7 [cytosol] => NAD [cytosol] + 4 H+ [extracellular space] + mql7 [cytosol]
   Genes: NP_416779.2 and (NP_416780.1 or NP_416781.1 or NP_416982.1 or NP_417201.1) and NP_416783.1 and NP_416785.1 and NP_416786.4 and NP_416787.1 and NP_416789.2 and (NP_416977.1 or NP_417203.1)

8. NADH dehydrogenase (methylmenaquinone-7 & 4 protons) (rxn13729_c0), EC 7.1.1.2, 1.6.5.3
   5 H+ [cytosol] + NADH [cytosol] + methylmenaquinone 7 [cytosol] <=> NAD [cytosol] + 4 H+ [extracellular space] + methymenaquinol 7 [cytosol]
   Genes: NP_416779.2 and (NP_416780.1 or NP_416781.1 or NP_416982.1 or NP_417201.1) and NP_416783.1 and NP_416785.1 and NP_416786.4 and NP_416787.1 and NP_416789.2 and (NP_416977.1 or NP_417203.1)

9. NADH dehydrogenase (menaquinone-8 & 0 protons) (rxn08971_c0), EC 7.1.1.2, 1.6.5.3
   H+ + NADH + Menaquinone 8 => NAD + Menaquinol 8  (cytosol)
   Genes: NP_416779.2 and (NP_416780.1 or NP_416781.1 or NP_416982.1 or NP_417201.1) and NP_416783.1 and NP_416785.1 and NP_416786.4 and NP_416787.1 and NP_416789.2 and (NP_416977.1 or NP_417203.1)

10. NADH dehydrogenase (menaquinone-8 & 3 protons) (periplasm) (rxn08973_c0), EC 7.1.1.2, 1.6.5.3
   NAD [cytosol] + 3 H+ [extracellular space] + Menaquinol 8 [cytosol] => 4 H+ [cytosol] + NADH [cytosol] + Menaquinone 8 [cytosol]
   Genes: NP_416779.2 and (NP_416780.1 or NP_416781.1 or NP_416982.1 or NP_417201.1) and NP_416783.1 and NP_416785.1 and NP_416786.4 and NP_416787.1 and NP_416789.2 and (NP_416977.1 or NP_417203.1)

11. NADH dehydrogenase (menaquinone-8 & 2 protons) (rxn10123_c0), EC 7.1.1.2, 1.6.5.3
   3 H+ [cytosol] + NADH [cytosol] + Menaquinone 8 [cytosol] => NAD [cytosol] + 2 H+ [extracellular space] + Menaquinol 8 [cytosol]
   Genes: NP_416779.2 and (NP_416780.1 or NP_416781.1 or NP_416982.1 or NP_417201.1) and NP_416783.1 and NP_416785.1 and NP_416786.4 and NP_416787.1 and NP_416789.2 and (NP_416977.1 or NP_417203.1)

12. NADH dehydrogenase (demethylmenaquinone-8 & 3 protons) (periplasm) (rxn08974_c0), EC 7.1.1.2, 1.6.5.3
   NAD [cytosol] + 3 H+ [extracellular space] + 2-Demethylmenaquinol 8 [cytosol] => 4 H+ [cytosol] + NADH [cytosol] + 2-Demethylmenaquinone 8 [cytosol]
   Genes: NP_416779.2 and (NP_416780.1 or NP_416781.1 or NP_416982.1 or NP_417201.1) and NP_416783.1 and NP_416785.1 and NP_416786.4 and NP_416787.1 and NP_416789.2 and (NP_416977.1 or NP_417203.1)

13. quinone reductase (rxn08976_c0), EC 7.1.1.2, 1.6.5.3
   H+ + NADH + 2-Demethylmenaquinone 8 => NAD + 2-Demethylmenaquinol 8  (cytosol)
   Genes: (NP_416779.2 and (NP_416780.1 or NP_416781.1 or NP_416982.1 or NP_417201.1) and NP_416783.1 and NP_416785.1 and NP_416786.4 and NP_416787.1 and NP_416789.2 and (NP_416977.1 or NP_417203.1)) or NP_414588.1 or NP_415524.1

14. NADH dehydrogenase (demethylmenaquinone-8 & 2.8 protons) (rxn10124_c0), EC 7.1.1.2, 1.6.5.3
   3.8 H+ [cytosol] + NADH [cytosol] + 2-Demethylmenaquinone 8 [cytosol] => NAD [cytosol] + 2.8 H+ [extracellular space] + 2-Demethylmenaquinol 8 [cytosol]
   Genes: NP_416779.2 and (NP_416780.1 or NP_416781.1 or NP_416982.1 or NP_417201.1) and NP_416783.1 and NP_416785.1 and NP_416786.4 and NP_416787.1 and NP_416789.2 and (NP_416977.1 or NP_417203.1)

Genes: NP_414965.1, NP_416779.2, NP_416780.1, NP_416781.1, NP_416982.1, NP_417201.1, NP_416783.1, NP_416785.1, NP_416786.4, NP_416787.1, NP_416789.2, NP_416977.1, NP_417203.1, NP_414588.1, NP_415524.1, NP_416784.1, NP_416791.3, NP_416788.1, NP_416790.1